E. coli iJR904 (bioasp/meneco-pp): Methylglyoxal Metabolism
Organism: an organism or community that the file does not name
3 reactions.
The model file names no subsystems; reactions are grouped by the subsystem or pathway that their identifiers have in BiGG, VMH, KEGG or MetaCyc, so a group may be only a fragment of its pathway.

1. Methylglyoxal synthase (MGSA), EC 4.2.3.3
   Dihydroxyacetone phosphate → Methylglyoxal + Phosphate  (cytosol)

2. Lactoylglutathione lyase (LGTHL), EC 4.4.1.5
   Reduced glutathione + Methylglyoxal → (R)-S-Lactoylglutathione  (cytosol)

3. Hydroxyacylglutathione hydrolase (GLYOX), EC 3.1.2.6
   H2O + (R)-S-Lactoylglutathione → Reduced glutathione + H+ + lac-D  (cytosol)